Pentose and glucuronate interconversions - Leptospira interrogans serovar Lai IPAV
KEGG pathway lie00040
Organism: Leptospira interrogans serovar Lai IPAV (Prokaryotes > Bacteria > Spirochaetota > Leptospira)
Genes are placed on KEGG's reference pathway by orthology. The organism may not use every step.
Class: Metabolism > Carbohydrate metabolism

Reactions
UDP-glucose <=> UDP-glucuronate. UDP-glucose + H2O + 2 NAD+ <=> UDP-glucuronate + 2 NADH + 2 H+ (R00286, EC 1.1.1.22). Catalysed by UDPglucose 6-dehydrogenase: ugd (LIF_A1170).
D-Glucose 1-phosphate => UDP-glucose. UTP + D-Glucose 1-phosphate <=> Diphosphate + UDP-glucose (R00289, EC 2.7.7.9). Catalysed by UTP--glucose-1-phosphate uridylyltransferase: LIF_B206.
D-Ribulose 5-phosphate <=> D-Xylulose 5-phosphate (R01529, EC 5.1.3.1). Catalysed by ribulose-phosphate 3-epimerase: rpe (LIF_A1957).
D-Ribitol 5-phosphate <=> CDP-ribitol. CTP + D-Ribitol 5-phosphate <=> Diphosphate + CDP-ribitol (R02921, EC 2.7.7.40). Catalysed by D-ribitol-5-phosphate cytidylyltransferase: ispD (LIF_A0848).
